Pathway: DNA replication - Nocardioides sp. JQ2195
KEGG pathway noca03030
Organism: Nocardioides sp. JQ2195 (Prokaryotes > Bacteria > Actinomycetota > Nocardioides)
Genes are placed on KEGG's reference pathway by orthology. The organism may not use every step.
Only part of this genome's gene assignments is listed here.
Class: Genetic Information Processing > Replication and repair

Genes
  ligA (ncot_05405): DNA ligase (NAD+) [K01972; EC 6.5.1.2]
  ncot_19180: replicative DNA helicase [K02314; EC 5.6.2.3]
  ncot_12470: DNA primase [K02316; EC 2.7.7.101]
  polA (ncot_07200): DNA polymerase I [K02335; EC 2.7.7.7]
  dnaE (ncot_07000): DNA polymerase III subunit alpha [K02337; EC 2.7.7.7]
  dnaN (ncot_00010): DNA polymerase III subunit beta [K02338; EC 2.7.7.7]
  holA (ncot_12725): DNA polymerase III subunit delta [K02340; EC 2.7.7.7]
  ncot_17715: DNA polymerase III subunit delta' [K02341; EC 2.7.7.7]
  ncot_06585: DNA polymerase III subunit epsilon [K02342; EC 2.7.7.7]
  ncot_18045: DNA polymerase III subunit gamma/tau [K02343; EC 2.7.7.7]
  rnhA (ncot_01570): ribonuclease HI [K03469; EC 3.1.26.4]
  ncot_06085: ribonuclease HII [K03470; EC 3.1.26.4]
  ncot_12295: ribonuclease H / adenosylcobalamin/alpha-ribazole phosphatase [K22316; EC 3.1.26.4, 3.1.3.73]
